One subsystem of CA1 (SystemsBioinformatics/pub-data), a genome-scale metabolic model of Pseudomonas putida KT2440: 4 reactions and 7 genes.
The model file names no subsystems; reactions are grouped by the subsystem or pathway that their identifiers have in BiGG, VMH, KEGG or MetaCyc, so a group may be only a fragment of its pathway.

1. Glyoxalate carboligase, EC 4.1.1.47
   H+ + 2 Glyoxylate → CO2 + 2-Hydroxy-3-oxopropanoate  (cytosol)
   Genes: PP_1157 or PP_4297
   Note: BioCyc: META:GLYOCARBOLIG-RXN
BioPath Reaction: RXN00883
MetaNetX (MNX) Equation: MNXR2736
KEGG Reaction: R00013
RHEA: 10136;10137;10138;10139
UniPathway Reaction: UCR00013;UER00831

2. Glycerate kinase, EC 2.7.1.31
   ATP + (R)-Glycerate → ADP + H+ + 3-Phospho-D-glycerate  (cytosol)
   Genes: PP_3178
   Note: BioCyc: META:GLY3KIN-RXN
BioPath Reaction: RXN00057
MetaNetX (MNX) Equation: MNXR2756
KEGG Reaction: R01514
RHEA: 23516;23517;23518;23519
UniPathway Reaction: UCR01514;UER00833;UER00917

3. Glycolate dehydrogenase (NAD), EC 1.1.1.79
   H+ + NADH + Glyoxylate → NAD+ + Glycolate  (cytosol)
   Genes: PP_2533 or PP_2798 or PP_4316 or PP_4589
   Note: BioCyc: META:GLYCOLATE-REDUCTASE-RXN
BioPath Reaction: RXN00110;RXN00522
MetaNetX (MNX) Equation: MNXR2759
RHEA: 18229;18230;18231;18232
KEGG Reaction: R00717

4. Glycolate dehydrogenase (NADP), EC 1.1.1.79
   H+ + NADPH + Glyoxylate → NADP+ + Glycolate  (cytosol)
   Genes: PP_2533 or PP_4316 or PP_4589
   Note: BioCyc: META:GLYOXYLATE-REDUCTASE-NADP+-RXN
MetaNetX (MNX) Equation: MNXR2760
RHEA: 10992;10993;10994;10995
KEGG Reaction: R00465

Genes: PP_1157, PP_4297, PP_3178, PP_2533, PP_2798, PP_4316, PP_4589

Subsystem: Glyoxylate Metabolism